Biosynthesis of vancomycin group antibiotics in Pseudoxanthomonas suwonensis (strain 11-1)
Subsystem of Path2Models BMID000000141659, a genome-scale metabolic model of Pseudoxanthomonas suwonensis (strain 11-1). It holds 1 reaction and 2 genes.
The model assigns no subsystems; reactions are grouped by the KEGG pathway of their KEGG reaction, so a group may be only a fragment of its pathway. Arrows are two-way because the pipeline did not curate directions.

1. dTDPglucose 4,6-hydro-lyase, EC 4.2.1.46
   H2O + dTDP-4-dehydro-6-deoxy-alpha-D-glucose <=> dTDP-alpha-D-glucose  (intracellular)
   Genes: Psesu_2450 or Psesu_3002